Pathway: Carbon fixation pathways in prokaryotes - Rhizobium leguminosarum bv. trifolii WSM2304
KEGG pathway rlt00720
Organism: Rhizobium leguminosarum bv. trifolii WSM2304 (Prokaryotes > Bacteria > Alphaproteobacteria > Rhizobium)
Derived from the reference map by orthology, which does not show that the pathway is active here.
Only part of this genome's gene assignments is listed here.
Class: Metabolism > Energy metabolism

## Reductive citrate cycle (Arnon-Buchanan cycle) (module M00173, partly present)
1. Acetyl-CoA => Pyruvate. Reaction R01196 or R10866.
2. Pyruvate => Phosphoenolpyruvate. ATP + Pyruvate + Orthophosphate <=> AMP + Phosphoenolpyruvate + Diphosphate (R00206, EC 2.7.9.1). Catalysed by pyruvate, orthophosphate dikinase: Rleg2_0662.
3. Phosphoenolpyruvate => Oxaloacetate. Reaction R00345.
- Alternative to steps 2-3: Pyruvate => Oxaloacetate. ATP + Pyruvate + HCO3- <=> ADP + Orthophosphate + Oxaloacetate (R00344, EC 6.4.1.1). Catalysed by pyruvate carboxylase: Rleg2_3839, Rleg2_6118.
4. Oxaloacetate => (S)-Malate. (S)-Malate + NAD+ <=> Oxaloacetate + NADH + H+ (R00342, EC 1.1.1.37). Catalysed by malate dehydrogenase: Rleg2_3685.
5. (S)-Malate <=> Fumarate. (S)-Malate <=> Fumarate + H2O (R01082, EC 4.2.1.2). Catalysed by fumarate hydratase, class I: Rleg2_2018, Rleg2_6119; fumarate hydratase, class II: Rleg2_2016.
6. Fumarate <=> Succinate. Quinone + Succinate <=> Hydroquinone + Fumarate (R02164, EC 1.3.5.1). Catalysed by succinate dehydrogenase flavoprotein subunit: Rleg2_3690; succinate dehydrogenase iron-sulfur subunit: Rleg2_3688; succinate dehydrogenase cytochrome b subunit: Rleg2_3692; succinate dehydrogenase membrane anchor subunit: Rleg2_3691.
7. Succinate => Succinyl-CoA. ATP + Succinate + CoA <=> ADP + Orthophosphate + Succinyl-CoA (R00405, EC 6.2.1.5). Catalysed by succinyl-CoA synthetase alpha subunit: Rleg2_3682; succinyl-CoA synthetase beta subunit: Rleg2_3684.
8. Succinyl-CoA => 2-Oxoglutarate. Reaction R01197.
9. 2-Oxoglutarate => Isocitrate. Isocitrate + NADP+ <=> 2-Oxoglutarate + CO2 + NADPH + H+ (R00267, EC 1.1.1.42). Catalysed by isocitrate dehydrogenase: Rleg2_1953.
10. Isocitrate => cis-Aconitate. Isocitrate <=> cis-Aconitate + H2O (R01900, EC 4.2.1.3). Catalysed by aconitate hydratase: Rleg2_3738.
11. cis-Aconitate => Citrate. Citrate <=> cis-Aconitate + H2O (R01325, EC 4.2.1.3). Catalysed by aconitate hydratase: Rleg2_3738.
12. Citrate => (3S)-Citryl-CoA. Reaction R01322.
13. (3S)-Citryl-CoA => Oxaloacetate + Acetyl-CoA. Reaction R00354.

## Further reactions
- Acetyl-CoA => Malonyl-CoA. ATP + Acetyl-CoA + HCO3- <=> ADP + Orthophosphate + Malonyl-CoA (R00742, EC 6.4.1.2). Catalysed by acetyl-CoA carboxylase, biotin carboxylase subunit: Rleg2_1536, Rleg2_4556; acetyl-CoA carboxylase carboxyl transferase subunit alpha: Rleg2_3599; acetyl-CoA carboxylase carboxyl transferase subunit beta: Rleg2_3956; acetyl-CoA carboxylase biotin carboxyl carrier protein: Rleg2_1537, Rleg2_4557.
- (S)-Methylmalonyl-CoA => (R)-Methylmalonyl-CoA. (R)-Methylmalonyl-CoA <=> (S)-Methylmalonyl-CoA (R02765, EC 5.1.99.1). Catalysed by methylmalonyl-CoA/ethylmalonyl-CoA epimerase: Rleg2_1277, Rleg2_6135.
- (R)-Methylmalonyl-CoA <=> Succinyl-CoA (R00833, EC 5.4.99.2). Catalysed by methylmalonyl-CoA mutase: Rleg2_6136, Rleg2_6511.
- Acetoacetyl-CoA => Acetyl-CoA. 2 Acetyl-CoA <=> CoA + Acetoacetyl-CoA (R00238, EC 2.3.1.9). Catalysed by acetyl-CoA C-acetyltransferase: Rleg2_0214, Rleg2_3822, Rleg2_4383, Rleg2_4676, Rleg2_6077, Rleg2_6128.
- Formate + Tetrahydrofolate => 10-Formyltetrahydrofolate. Tetrahydrofolate + Formate + ATP <=> ADP + Orthophosphate + 10-Formyltetrahydrofolate (R00943, EC 6.3.4.3). Catalysed by formate--tetrahydrofolate ligase: Rleg2_2815.
- 10-Formyltetrahydrofolate => 5,10-Methenyltetrahydrofolate. 5,10-Methenyltetrahydrofolate + H2O <=> 10-Formyltetrahydrofolate + H+ (R01655, EC 3.5.4.9). Catalysed by methylenetetrahydrofolate dehydrogenase (NADP+) / methenyltetrahydrofolate cyclohydrolase: Rleg2_0353, Rleg2_1627, Rleg2_5643.
- 5,10-Methenyltetrahydrofolate => 5,10-Methylenetetrahydrofolate. 5,10-Methylenetetrahydrofolate + NADP+ <=> 5,10-Methenyltetrahydrofolate + NADPH (R01220, EC 1.5.1.5). Catalysed by methylenetetrahydrofolate dehydrogenase (NADP+) / methenyltetrahydrofolate cyclohydrolase: Rleg2_0353, Rleg2_1627, Rleg2_5643.
- 5,10-Methylenetetrahydrofolate => 5-Methyltetrahydrofolate. 5-Methyltetrahydrofolate + NAD+ <=> 5,10-Methylenetetrahydrofolate + NADH + H+ (R07168, EC 1.5.1.54). Catalysed by methylenetetrahydrofolate reductase (NADH): Rleg2_2618, Rleg2_6552.
- Acetyl phosphate <=> Acetate. ATP + Acetate <=> ADP + Acetyl phosphate (R00315, EC 2.7.2.1). Catalysed by acetate kinase: Rleg2_3179.
- Acetate => Acetyl-CoA. ATP + Acetate + CoA <=> AMP + Diphosphate + Acetyl-CoA (R00235, EC 6.2.1.1). Catalysed by acetyl-CoA synthetase: Rleg2_3543, Rleg2_3920, Rleg2_6131.
